Thiamine metabolism in an organism or community that the file does not name
Subsystem of Model Exported from COBRA Toolbox (emilpaulitz/PCM), a genome-scale metabolic model of an organism or community that the file does not name. It holds 16 reactions and 5 genes.

reaction | equation | compartment | EC | gene rule | PMID
L-cysteine:[enzyme]-cysteine sulfurtransferase | Cysteine + [Enzyme]-cysteine <-> L-Alanine + [Enzyme]-S-sulfanylcysteine | chloroplast | 2.8.1.7 | ATIshikawa_1G17380 | -
2-Formamido-5-phospo-ribosyl acetamide cyclo-ligase | Adenosine 5-triphosphate + 5-phosphoribosyl-N-formyl glycineamidine -> Adenosine 5-diphosphate + Orthophosphate + H+, proton + 5-Aminoimidazole ribonucleotide | chloroplast | 6.3.3.1 | ATIshikawa_3G50240 | -
2-methyl-4-amino-5-hydroxymethylpyrimidine-diphosphate:4-methyl-5-(2-phosphoethyl)-thiazole 2-methyl-4-aminopyridine-5-methenyltransferase | H+, proton + 4-Amino-5-hydroxymethyl-2-methylpyrimidine diphosphate + 4-Methyl-5-(2-phosphooxyethyl)thiazole -> Diphosphate, Pyrophosphate + Thiamin monophosphate | chloroplast | 2.5.1.3 | At1g22940 | -
2-methyl-4-amino-5-hydroxymethylpyrimidine-diphosphate:2-(2-carboxy-4-methylthiazol-5-yl)ethyl phosphate 2-methyl-4-aminopyrimidine-5-methenyltransferase | 4-Amino-5-hydroxymethyl-2-methylpyrimidine diphosphate + 2-(2-Carboxy-4-methylthiazol-5-yl)ethyl phosphate <-> CO2, carbon dioxide + Diphosphate, Pyrophosphate + H+, proton + Thiamin monophosphate | chloroplast | 2.5.1.3 | At1g22940 | -
ATP:4-amino-5-hydroxymethyl-2-methylpyrimidine 5-phosphotransferase | Adenosine 5-triphosphate + H+, proton + 4-Amino-5-hydroxymethyl-2-methylpyrimidine -> Adenosine 5-diphosphate + 4-Amino-2-methyl-5-(phosphooxymethyl)pyrimidine | chloroplast | 2.7.1.49 | At1g22940 | -
ATP:4-amino-2-methyl-5-phosphomethylpyrimidine phosphotransferase | Adenosine 5-triphosphate + 4-Amino-2-methyl-5-(phosphooxymethyl)pyrimidine -> Adenosine 5-diphosphate + 2 H+, proton + 4-Amino-5-hydroxymethyl-2-methylpyrimidine diphosphate | chloroplast | 2.7.4.7 | - | -
5-amino-1-(5-phospho-D-ribosyl)imidazole formate-lyase (decarboxylating, 4-amino-2-methyl-5-phosphomethylpyrimidine-forming) | S-Adenosylmethionine + 5-Aminoimidazole ribonucleotide <-> Formate + L-Methionine + H+, proton + 5'-Deoxyadenosine + 4-Amino-2-methyl-5-(phosphooxymethyl)pyrimidine + CO | chloroplast | 4.1.99.17 | At2g29630 | -
NAD+:glycine ADP-D-ribosyltransferase (dehydroalanine-producing) | NAD+ + Glycine + H+, proton + [Protein]-L-cysteine -> 3 H2O, water + ADP-5-ethyl-4-methylthiazole-2-carboxylate + Nicotinamide + [Protein]-dehydroalanine | chloroplast | 2.4.2.60 | At5g54770 | -
thiamin monophosphate phosphohydrolase | H2O, water + Thiamin monophosphate -> Orthophosphate + Thiamine | chloroplast | 3.1.3.1, 3.1.3.100, 3.1.3.2 | - | -
ATP:thiamine diphosphotransferase | Adenosine 5-triphosphate + Thiamine -> Adenosine 5-monophosphate + ThPP, Thiamine pyrophosphate + H+, proton | chloroplast | 2.7.6.2 | - | -
R10711 | H2O, water + ADP-5-ethyl-4-methylthiazole-2-carboxylate <-> Adenosine 5-monophosphate + 2 H+, proton + 2-(2-Carboxy-4-methylthiazol-5-yl)ethyl phosphate | chloroplast | - | At5g54770 | -
unknown reaction; added to make thiamine phostphate biosynthesis possible | H+, proton + Hydrosulfide + [Protein]-dehydroalanine -> [Protein]-L-cysteine | chloroplast | - | - | -
thiamin diphosphate phosphohydrolase | H2O, water + ThPP, Thiamine pyrophosphate <-> Orthophosphate + H+, proton + Thiamin monophosphate | chloroplast | 3.6.1.15 | - | -
ATP:thiamin-phosphate phosphotransferase | Adenosine 5-triphosphate + Thiamin monophosphate -> Adenosine 5-diphosphate + ThPP, Thiamine pyrophosphate | chloroplast | 2.7.4.16 | - | -
thiamin hydrolase | H2O, water + Thiamine -> H+, proton + 4-Amino-5-hydroxymethyl-2-methylpyrimidine + 5-(2-Hydroxyethyl)-4-methylthiazole | chloroplast | 3.5.99.2 | - | -
ATP:4-methyl-5-(2-hydroxyethyl)thiazole 2-phosphotransferase | Adenosine 5-triphosphate + 5-(2-Hydroxyethyl)-4-methylthiazole -> Adenosine 5-diphosphate + H+, proton + 4-Methyl-5-(2-phosphooxyethyl)thiazole | chloroplast | 2.7.1.50 | - | -